A KEGG organism pathway
Organism: Listeria monocytogenes CFSAN006122 (Prokaryotes > Bacteria > Bacilli > Listeria)
Derived from the reference map by orthology, which does not show that the pathway is active here.

[Reactions]
  Acetyl-CoA => Acetoacetyl-CoA. 2 Acetyl-CoA <=> CoA + Acetoacetyl-CoA (R00238, EC 2.3.1.9). Catalysed by acetyl-CoA C-acetyltransferase: Y193_08635.
  Hydrogen peroxide => Oxygen. 2 Hydrogen peroxide <=> Oxygen + 2 H2O (R00009, EC 1.11.1.6). Catalysed by catalase: Y193_01640.
  Glycine => L-Serine. 5,10-Methylenetetrahydrofolate + Glycine + H2O <=> Tetrahydrofolate + L-Serine (R00945, EC 2.1.2.1). Catalysed by glycine hydroxymethyltransferase: Y193_03010.
  Glycine => Ammonia. Glycine + Tetrahydrofolate + NAD+ <=> 5,10-Methylenetetrahydrofolate + Ammonia + CO2 + NADH + H+ (R01221, EC 1.4.1.27). Catalysed by glycine cleavage system P protein (glycine dehydrogenase) subunit 1: Y193_08965; glycine cleavage system P protein (glycine dehydrogenase) subunit 2: Y193_08960; dihydrolipoyl dehydrogenase: lpdA (Y193_08855), lpdA (Y193_10465); glycine cleavage system T protein (aminomethyltransferase): gcvT (Y193_08970); glycine cleavage system H protein: gcvH (Y193_03600).
  Acetyl-CoA + Oxaloacetate <=> Citrate. Citrate + CoA <=> Acetyl-CoA + H2O + Oxaloacetate (R00351, EC 2.3.3.5). Catalysed by 2-methylcitrate synthase: citZ (Y193_07865).
  Citrate <=> cis-Aconitate. Citrate <=> cis-Aconitate + H2O (R01325, EC 4.2.1.3). Catalysed by aconitate hydratase A / 2-methylisocitrate dehydratase: acnA (Y193_07500).
  cis-Aconitate <=> Isocitrate. Isocitrate <=> cis-Aconitate + H2O (R01900, EC 4.2.1.3). Catalysed by aconitate hydratase A / 2-methylisocitrate dehydratase: acnA.
  Formate <=> CO2. Formate + NAD+ <=> H+ + CO2 + NADH (R00519, EC 1.17.1.9). Catalysed by formate dehydrogenase major subunit: Y193_02770.
  L-Glutamate => L-Glutamine. ATP + L-Glutamate + Ammonia <=> ADP + Orthophosphate + L-Glutamine (R00253, EC 6.3.1.2). Catalysed by glutamine synthetase: glnA (Y193_09210).
  D-Glycerate => 2-Phospho-D-glycerate. D-Glycerate + ATP <=> 2-Phospho-D-glycerate + ADP (R08572, EC 2.7.1.165). Catalysed by glycerate 2-kinase: Y193_01425, Y193_01905.
  Acetate => Acetyl-CoA. ATP + Acetate + CoA <=> AMP + Diphosphate + Acetyl-CoA (R00235, EC 6.2.1.1). Catalysed by acetyl-CoA synthetase: Y193_01985.

Name of this pathway: Glyoxylate and dicarboxylate metabolism - Listeria monocytogenes CFSAN006122
KEGG pathway lmv00630
Class: Metabolism > Carbohydrate metabolism

[Modules complete in this genome]
  Glycine cleavage system (M00621)
